Lactobacillus plantarum strain Nizo2830 (Tjmoutinho/Lactobacillus): Amino sugar and nucleotide sugar metabolism
Organism: Lactiplantibacillus plantarum
16 reactions and 19 genes.
The model file names no subsystems; reactions are grouped by the subsystem or pathway that their identifiers have in BiGG, VMH, KEGG or MetaCyc, so a group may be only a fragment of its pathway.

1. N-Acetylneuraminate pyruvate-lyase (N-acetyl-D-mannosamine-forming) (rxn01322_c), EC 2.7.1.59, 4.1.3.3, 4.2.1.66
   Neu5Ac <-> Pyruvate + N-Acetyl-D-mannosamine  (cytosol)
   Genes: 1590_._213_._peg_._1979 or 1590_._213_._peg_._1979

2. ATP:N-acyl-D-mannosamine 6-phosphotransferase (rxn01951_c), EC 2.7.1.60
   ATP + N-Acetyl-D-mannosamine <-> ADP + H+ + N-Acetylmannosamine 6-phosphate  (cytosol)
   Genes: 1590_._213_._peg_._1978 or 1590_._213_._peg_._2028 or 1590_._213_._peg_._2470

3. N-Acetyl-D-glucosamine 6-phosphate 2-epimerase (rxn01506_c), EC 5.1.3.9
   N-Acetyl-D-glucosamine 6-phosphate <-> N-Acetylmannosamine 6-phosphate  (cytosol)
   Genes: 1590_._213_._peg_._1980

4. ATP:L-arabinose 1-phosphotransferase (rxn01287_c), EC 2.7.1.46
   ATP + L-Arabinose <-> ADP + H+ + beta-L-Arabinose 1-phosphate  (cytosol)
   Genes: 1590_._213_._peg_._2003

5. CDP-3,6-dideoxy-D-glucose 2-epimerase (rxn02975_c), EC 5.1.3.10
   CDPparatose <-> CDPtyvelose  (cytosol)
   Genes: 1590_._213_._peg_._1689

6. N-Acetyl-D-glucosamine-6-phosphate amidohydrolase (rxn01484_c), EC 3.5.1.25
   H2O + N-Acetyl-D-glucosamine 6-phosphate <-> Acetate + D-Glucosamine phosphate  (cytosol)
   Genes: 1590_._213_._peg_._3045

7. D-glucosamine-6-phosphate aminohydrolase (ketol isomerizing) (rxn00552_c), EC 3.5.99.6
   H2O + D-Glucosamine phosphate -> NH3 + D-fructose-6-phosphate  (cytosol)
   Genes: 1590_._213_._peg_._2305

8. D-Glucosamine 1-phosphate 1,6-phosphomutase (rxn01485_c), EC 5.4.2.10
   D-Glucosamine1-phosphate <-> D-Glucosamine phosphate  (cytosol)
   Genes: 1590_._213_._peg_._880

9. UDP-N-acetylmuramate:NADP+ oxidoreductase (rxn02285_c), EC 1.1.1.158, 1.3.1.98
   NADP + UDP-MurNAc <-> NADPH + H+ + UDP-N-acetylglucosamine enolpyruvate  (cytosol)
   Genes: 1590_._213_._peg_._886

10. Phosphoenolpyruvate:UDP-N-acetyl-D-glucosamine 1-carboxyvinyl-transferase (rxn00461_c), EC 2.5.1.7
   UDP-N-acetylglucosamine + Phosphoenolpyruvate <-> Phosphate + UDP-N-acetylglucosamine enolpyruvate  (cytosol)
   Genes: 1590_._213_._peg_._1207 or 1590_._213_._peg_._2998

11. Acetyl-CoA:D-glucosamine-1-phosphate N-acetyltransferase (rxn03638_c), EC 2.3.1.157
   Acetyl-CoA + D-Glucosamine1-phosphate -> CoA + H+ + N-Acetyl-D-glucosamine1-phosphate  (cytosol)
   Genes: 1590_._213_._peg_._2981 and 1590_._213_._peg_._2981

12. UTP:N-acetyl-alpha-D-glucosamine-1-phosphate uridylyltransferase (rxn00293_c), EC 2.7.7.23
   UTP + N-Acetyl-D-glucosamine1-phosphate <-> PPi + UDP-N-acetylglucosamine  (cytosol)
   Genes: (1590_._213_._peg_._2981 and 1590_._213_._peg_._2981) or 1590_._213_._peg_._2107

13. UDP-N-acetyl-D-glucosamine 2-epimerase (rxn00292_c), EC 3.2.1.183, 5.1.3.14
   H2O + UDP-N-acetylglucosamine -> UDP + N-Acetyl-D-mannosamine  (cytosol)
   Genes: 1590_._213_._peg_._1689

14. UDP-N-acetyl-D-glucosamine 4-epimerase (rxn00295_c), EC 5.1.3.2, 5.1.3.7
   UDP-N-acetylglucosamine <-> UDP-N-acetyl-D-galactosamine  (cytosol)
   Genes: 1590_._213_._peg_._1899 or 1590_._213_._peg_._2742 or 1590_._213_._peg_._3180

15. UDP-N-acetyl-D-glucosamine 2-epimerase (rxn00297_c), EC 5.1.3.14
   UDP-N-acetylglucosamine <-> UDP-N-acetyl-D-mannosamine  (cytosol)
   Genes: 1590_._213_._peg_._1689

16. ATP:D-galacturonate 1-phosphotransferase (rxn01455_c), EC 2.7.1.44
   ATP + D-Galacturonate <-> ADP + H+ + D-Galacturonate 1-phosphate  (cytosol)
   Genes: 1590_._213_._peg_._199

Genes: 1590_._213_._peg_._1979, 1590_._213_._peg_._2003, 1590_._213_._peg_._1689, 1590_._213_._peg_._1899, 1590_._213_._peg_._2742, 1590_._213_._peg_._3180, 1590_._213_._peg_._3045, 1590_._213_._peg_._1978, 1590_._213_._peg_._2028, 1590_._213_._peg_._2470, 1590_._213_._peg_._2305, 1590_._213_._peg_._1980, 1590_._213_._peg_._886, 1590_._213_._peg_._1207, 1590_._213_._peg_._2998, 1590_._213_._peg_._2981, 1590_._213_._peg_._199, 1590_._213_._peg_._880, 1590_._213_._peg_._2107